AGORA2 Enterococcus faecalis B2557: Purine synthesis
Organism: Enterococcus faecalis B2557
11 reactions and 12 genes.

1. adenylsuccinate lyase, EC 4.3.2.2
   N6-(1,2-Dicarboxyethyl)-AMP <-> AMP + Fumarate  (cytosol)
   Genes: SA3_RS15415

2. adenylosuccinate lyase, EC 4.3.2.2
   (S)-2-[5-Amino-1-(5-phospho-D-ribosyl)imidazole-4-carboxamido]succinate <-> 5-Amino-1-(5-Phospho-D-ribosyl)imidazole-4-carboxamide + Fumarate  (cytosol)
   Genes: SA3_RS15415

3. Phosphoribosylaminoimidazolecarboxamide Formyltransferase, EC 2.1.2.3
   10-Formyltetrahydrofolate + 5-Amino-1-(5-Phospho-D-ribosyl)imidazole-4-carboxamide <-> 5-Formamido-1-(5-phospho-D-ribosyl)imidazole-4-carboxamide + 5,6,7,8-Tetrahydrofolate  (cytosol)
   Genes: 1157359.3.1708_12.peg

4. IMP Cyclohydrolase, EC 2.1.2.3, 3.5.4.10
   H2O + IMP <-> 5-Formamido-1-(5-phospho-D-ribosyl)imidazole-4-carboxamide  (cytosol)
   Genes: 1157359.3.1708_12.peg

5. Glutamine Phosphoribosyldiphosphate Amidotransferase, EC 2.4.2.14
   L-glutamine + H2O + 5-Phospho-alpha-D-ribose 1-diphosphate -> L-glutamate + Diphosphate + 5-Phospho-beta-D-ribosylamine  (cytosol)
   Genes: 1157359.3.1711.peg

6. phosphoribosylglycinamide synthetase, EC 6.3.4.13
   ATP + Glycine + 5-Phospho-beta-D-ribosylamine -> ADP + N1-(5-Phospho-D-ribosyl)glycinamide + H+ + phosphate  (cytosol)
   Genes: 1157359.3.1707.peg

7. phosphoribosylglycinamide formyltransferase, irreversible, EC 2.1.2.2
   10-Formyltetrahydrofolate + N1-(5-Phospho-D-ribosyl)glycinamide -> N2-Formyl-N1-(5-phospho-D-ribosyl)glycinamide + H+ + 5,6,7,8-Tetrahydrofolate  (cytosol)
   Genes: 1157359.3.1709_3.peg

8. Phosphoribosylformylglycinamidine Synthase, EC 6.3.5.3
   ATP + N2-Formyl-N1-(5-phospho-D-ribosyl)glycinamide + L-glutamine + H2O -> ADP + 2-(Formamido)-N1-(5-phospho-D-ribosyl)acetamidine + L-glutamate + H+ + phosphate  (cytosol)
   Genes: 1157359.3.1712_5.peg or 1157359.3.1713_6.peg or 1157359.3.1714_7.peg

9. phosphoribosylaminoimidazole synthase, EC 6.3.3.1
   ATP + 2-(Formamido)-N1-(5-phospho-D-ribosyl)acetamidine -> ADP + 5-amino-1-(5-phospho-D-ribosyl)imidazole + 2 H+ + phosphate  (cytosol)
   Genes: 1157359.3.1710_8.peg

10. Phosphoribosylaminoimidazole carboxylase, EC 4.1.1.21
   5-amino-1-(5-phospho-D-ribosyl)imidazole + ATP + Bicarbonate -> 5-amino-1-(5-phospho-D-ribosyl)imidazole-4-carboxylate + ADP + H+ + phosphate  (cytosol)
   Genes: 1157359.3.1716_9.peg or 1157359.3.2209_15.peg

11. phosphoribosylaminoimidazolesuccinocarboxamide synthase, EC 6.3.2.6
   5-amino-1-(5-phospho-D-ribosyl)imidazole-4-carboxylate + L-aspartate + ATP -> (S)-2-[5-Amino-1-(5-phospho-D-ribosyl)imidazole-4-carboxamido]succinate + ADP + H+ + phosphate  (cytosol)
   Genes: 1157359.3.1715_10.peg